SRR9274703.asm1 (Gibbons-Lab/2021_microbiome_course_data): genome-scale metabolic model of an organism or community that the file does not name
File SRR9274703.asm1.xml.gz in the GitHub repository Gibbons-Lab/2021_microbiome_course_data.
Description: This model was built with CarveMe version 1.5.1

The model has 2572 reactions, 1578 metabolites and 734 genes. Metabolites by compartment: cytosol 1040, extracellular space 271, periplasm 267.
The model file names no subsystems; reactions are grouped by the subsystem or pathway that their identifiers have in BiGG, VMH, KEGG or MetaCyc, so a group may be only a fragment of its pathway.

Subsystems (reactions, genes):
- Exchange and demand reactions: 267, 0
- Transport, Inner Membrane: 202, 71
- Transport: 156, 82
- Alternate Carbon Metabolism: 137, 117
- Cofactor and Prosthetic Group Biosynthesis: 126, 105
- Nucleotide Salvage Pathway: 120, 57
- Glycerophospholipid metabolism: 104, 15
- PHAs Metabolism: 94, 3
- Transport, Outer Membrane Porin: 83, 2
- Inorganic Ion Transport and Metabolism: 64, 51
- Amino Acid Metabolism: 52, 23
- Cell Envelope Biosynthesis: 48, 36
- Nucleotide Metabolism: 47, 17
- Reactions with no subsystem: 44, 32
- Transport, Outer Membrane: 40, 9
- Transport, extracellular: 39, 30
- Arginine and proline metabolism: 32, 19
- Fatty Acid Metabolism: 32, 11
- Murein Recycling: 30, 16
- Glycolysis / Gluconeogenesis: 29, 49
- Purine and Pyrimidine Biosynthesis: 28, 29
- Methionine Metabolism: 26, 21
- Oxidative Phosphorylation: 23, 32
- Tyrosine, Tryptophan, and Phenylalanine Metabolism: 21, 26
- Valine, leucine, and isoleucine metabolism: 20, 18
- Pyrimidine metabolism: 20, 7
- Cofactor and Prosthetic Group Metabolism: 19, 22
- Folate Metabolism: 18, 21
- Histidine metabolism: 18, 18
- Amino acids and related molecules: 17, 13
- Threonine and Lysine Metabolism: 17, 22
- Cysteine Metabolism: 16, 24
- Pyruvate metabolism: 16, 20
- Transport, solvent extrusion: 16, 6
- Butanoate metabolism: 15, 14
- Membrane Lipid Metabolism: 15, 12
- Nitrogen metabolism: 15, 11
- Glycine and Serine Metabolism: 15, 20
- Pentose phosphate pathway: 15, 20
- Citric Acid Cycle: 14, 14
- Murein Biosynthesis: 13, 6
- Purine metabolism: 12, 6
- Xenobiotic tolerance: 11, 3
- ATP-driven transport: 10, 7
- Starch and sucrose metabolism: 10, 9
- Transport of unknown mechanism: 9, 1
- Alanine and Aspartate Metabolism: 9, 12
- Fructose and mannose metabolism: 8, 8
- Carbohydrate Metabolism: 8, 5
- Glycine, serine and threonine metabolism: 8, 8
- Carbohydrates and related molecules: 8, 6
- Lipid Metabolism: 8, 5
- Iron uptake and metabolism: 8, 4
- Polyprenyl Metabolism: 8, 4
- Valine, leucine and isoleucine degradation: 8, 7
- Glutamate metabolism: 8, 13
- Metabolite Repair: 8, 2
- Alternate Carbon, Levulinate Metabolism: 7, 2
- Methylglyoxal Metabolism: 7, 10
- Vitamins and Cofactor Biosynthesis: 7, 4
- Nucleotides: 7, 6
- Fatty acid activation: 7, 6
- Central Metabolism: 6, 11
- Nucleotides and nucleic acids: 6, 3
- Transport, ABC system: 6, 6
- Secondary transporters: 6, 6
- Aromatic Compound degradation: 6, 3
- Alternate Carbon and Nitrogen source, Amines and Polyamines Metabolism: 6, 1
- Galactose metabolism: 6, 4
- Folate biosynthesis: 6, 4
- NAD Metabolism: 6, 4
- Aromatic Compounds Degradation, B Ketoadipate pathway: 5, 0
- Lysine biosynthesis: 5, 5
- Fatty Acid Degradation: 5, 7
- Propanoate metabolism: 5, 4
- Thiamine metabolism: 5, 3
- Stickland Reaction: 5, 3
- Redox Metabolism: 5, 5
- Lysine metabolism: 5, 1
- Glyoxylate and dicarboxylate metabolism: 5, 5
- Mannan Metabolism: 5, 2
- Lipids: 4, 6
- Selenoamino acid metabolism: 4, 5
- Alginate biosynthesis: 4, 2
- Sulfur metabolism: 4, 3
- Heavy Metal Tolerance: 4, 2
- Membrane bioenergetics: 4, 5
- Glyoxylate Metabolism: 4, 2
- Sterol Biosynthesis: 4, 1
- Fatty acid synthesis: 4, 6
- TCA cycle: 4, 7
- Terpenoid backbone biosynthesis: 4, 3
- Xylan Metabolism: 4, 2
- Energy Production and Conversion: 4, 3
- Anaplerotic Reactions: 4, 4
- Riboflavin metabolism: 3, 4
- Other Amino Acid Metabolism: 3, 2
- Nicotinate and nicotinamide metabolism: 3, 2
- One carbon pool by folate: 3, 4
- Pyrimidine catabolism: 3, 3
- Inositol phosphate metabolism: 3, 4
- Pantothenate and CoA biosynthesis: 2, 2
- Ubiquinone and other terpenoid-quinone biosynthesis: 2, 1
- Benzoate degradation: 2, 1
- Pentose and glucuronate interconversions: 2, 2
- aminophosphonate metabolism: 2, 2
- Phosphonate and phosphinate metabolism: 2, 2
- Coenzymes and prosthetic groups: 2, 2
- Purine metabolism (De novo): 2, 2
- Phenylalanine, tyrosine and tryptophan biosynthesis: 2, 3
- beta-Alanine metabolism: 2, 3
- Alanine, aspartate and glutamate metabolism: 2, 2
- Alternate Carbon, Ascorbate and Aldarate Metabolism: 2, 1
- Oxidoreduction of electron transfer metabolites: 2, 1
- Glucan Metabolism: 2, 2
- Nitrite metabolism: 2, 2
- Channel-type facilitator: 2, 4
- Respiratory chain: 2, 6
- Cell Wall/Membrane/Envelope Metabolism: 2, 2
- Biomass and maintenance functions: 2, 2
- Gluconeogenesis: 2, 0
- Vitamin B6 metabolism: 2, 1
- Inorganic polyphosphates metabolism: 2, 1
- Aminosugar metabolism: 2, 6
- 1 2 Propanediol Catabolism: 1, 0
- Cofactor and Prosthetic Group Biosynthesis, Thiamine Metabolism: 1, 0
- PHB byosynthesis: 1, 0
- Aminosugars metabolism: 1, 0
- Alternate Carbon, Butanediol Metabolism: 1, 1
- Vitamins & Cofactor Biosynthesis: 1, 0
- Amino acid metabolism: Cysteine and Methionine metabolism: 1, 1
- IMP Biosynthesis: 1, 2
- Glycerolipid metabolism: 1, 4
- Ubiquinone Biosynthesis: 1, 1
- ARG transport: 1, 1
- Cell Envelope Biosynthesis, Cellulose Metabolism: 1, 1
- Alternate Carbon and Nitrogen source, Nucleotide Metabolism: 1, 0
- Cellulose Metabolism: 1, 1
- Other function: 1, 1
- Alternate Carbon and Nitrogen source, D Amino acids Metabolism: 1, 0
- Pyrimidine Biosynthesis: 1, 1
- Methionine Salvage: 1, 0
- Energy Metabolism: 1, 2
- Phosphate and sulfur: 1, 0
- Cholesterol metabolism: 1, 3
- Vitamin B12 and protoheme metabolism: 1, 1
- Putative Transporters: 1, 0
- Photorespiration/Glyoxylate Degredation: 1, 1
- Alternate Carbon and Nitrogen source, Dipeptide Metabolism: 1, 0
- Calvin cycle/Pentose phosphate pathway: 1, 1
- Glutathione metabolism: 1, 1
- Teichoic acid biosynthesis: 1, 1
- Sulfite metabolism: 1, 0
- Citrate cycle (TCA cycle): 1, 1
- Fatty acid elongation: 1, 5
- Laminarine Metabolism: 1, 2
- Membrane Metabolism: 1, 2
- Photosynthesis: 1, 1
- Cofactor and Prosthetic Group Biosynthesis, Terpenoid backbone biosynthesis: 1, 1
- Cofactor biosynthesis: Folate biosynthesis: 1, 1
- Other: 1, 0
- NO3 transport: 1, 0
- Porphyrin and chlorophyll metabolism: 1, 1
- Phenylalanine metabolism: 1, 0
- CoA Biosynthesis: 1, 1
- Translation: 1, 1
- Pyridoxine Metabolism: 1, 1
- Raffinose Metabolism: 1, 1
- ROS Detoxification: 1, 1
- Glycogen and sucrose metabolism: 1, 1
- FUM transport: 1, 1
- Thiamin Biosynthesis: 1, 1
- Tryptophan metabolism: 1, 2

Biomass reaction Biomass reaction: 0.000223 10-Formyltetrahydrofolate + 0.513689 L-Alanine + 0.000223 S-Adenosyl-L-methionine + 0.295792 L-Arginine + 0.241055 L-Asparagine + 0.241055 L-Aspartate + 54.1248 ATP + 0.005205 Calcium + 0.005205 Chloride + 0.000576 Coenzyme A + 0.0001 Co2+ + 0.133508 CTP + 0.000709 Copper + 0.09158 L-Cysteine + 0.026166 DATP + 0.027017 DCTP + 0.027017 DGTP + 0.026166 DTTP + 0.000223 Flavin adenine dinucleotide oxidized + 0.006715 Fe2+ + 0.007808 Iron (Fe3+) + 0.26316 L-Glutamine + 0.26316 L-Glutamate + 0.612638 Glycine + 0.215096 GTP + 48.6015 H2O + 0.094738 L-Histidine + 0.290529 L-Isoleucine + 0.195193 Potassium + 0.450531 L-Leucine + 0.343161 L-Lysine + 0.153686 L-Methionine + 0.008675 Magnesium + 0.000223 5,10-Methylenetetrahydrofolate + 0.000691 Manganese + 0.0001 Menaquinol 8 + 0.001831 Nicotinamide adenine dinucleotide + 0.000447 Nicotinamide adenine dinucleotide phosphate + 0.185265 L-Phenylalanine + 0.221055 L-Proline + 0.000223 Pyridoxal 5'-phosphate + 0.000223 Riboflavin C17H20N4O6 + 0.215792 L-Serine + 0.004338 Sulfate + 0.000223 5,6,7,8-Tetrahydrofolate + 0.000223 Thiamine diphosphate + 0.253687 L-Threonine + 0.056843 L-Tryptophan + 0.137896 L-Tyrosine + 0.1 Undecaprenyl-diphospho-N-acetylmuramoyl-(N-acetylglucosamine)-L-ala-D-glu-meso-2,6-diaminopimeloyl-D-ala-D-ala + 0.144104 UTP + 0.423162 L-Valine + 0.000341 Zinc => 53.95 ADP + 53.95 H+ + 53.9457 Phosphate + 0.773903 Diphosphate